One subsystem of AGORA2 Escherichia coli P0305260 6, a genome-scale metabolic model of Escherichia coli P0305260 6, version 2.01: 8 reactions and 13 genes.

reaction | equation | compartment | EC | gene rule | PMID
(5-Glutamyl)-peptide:amino-acid 5-glutamyltransferase | L-3-Cyanoalanine + L-glutamate + H+ ⇌ gamma-Glutamyl-beta-cyanoalanine + H2O | cytosol | 2.3.2.2 | ECP03052606_RS18335 | -
(5-Glutamyl)-peptide:amino-acid 5-glutamyltransferase | L-3-Cyanoalanine + L-glutamate + 2 H+ → gamma-Glutamyl-3-aminopropiononitrile + CO2 + H2O | cytosol | 2.3.2.2 | ECP03052606_RS18335 | -
Alanyl Aminopeptidase (Cys-Gly) | L-cysteinylglycine + H2O → L-cysteine + Glycine | cytosol | 3.4.11.1, 3.4.11.2, 3.4.11.23, 3.4.13.-, 3.4.13.18 | ECP03052606_RS00785 or ECP03052606_RS22805 or ECP03052606_RS12865 or ECP03052606_RS05205 or ECP03052606_RS01455 or ECP03052606_RS04615 or ECP03052606_RS13590 or (ECP03052606_RS23220 or ECP03052606_RS04615) | -
Gamma-Glutamylcysteine Synthetase | ATP + L-cysteine + L-glutamate → ADP + gamma-L-Glutamyl-L-cysteine + H+ + phosphate | cytosol | 6.3.2.2 | ECP03052606_RS14290 | -
Glutathione Synthetase | ATP + gamma-L-Glutamyl-L-cysteine + Glycine → ADP + Reduced glutathione + H+ + phosphate | cytosol | 6.3.2.3 | ECP03052606_RS15750 | -
Glutathione Peroxidase | 2 Reduced glutathione + Hydrogen peroxide → Oxidized glutathione + 2 H2O | cytosol | 1.11.1.9 | ECP03052606_RS09185 | -
glutathione disulfide reductase | 2 Reduced glutathione + NADP+ ⇌ Oxidized glutathione + H+ + NADPH | cytosol | 1.8.1.7 | ECP03052606_RS18610 | -
Gamma-glutamyltransferase | L-cysteinylglycine + L-glutamate → Reduced glutathione + H2O | cytosol | 2.3.2.2 | ECP03052606_RS18335 | -

Genes: ECP03052606_RS18335, ECP03052606_RS00785, ECP03052606_RS22805, ECP03052606_RS12865, ECP03052606_RS05205, ECP03052606_RS01455, ECP03052606_RS04615, ECP03052606_RS13590, ECP03052606_RS23220, ECP03052606_RS14290, ECP03052606_RS09185, ECP03052606_RS18610, ECP03052606_RS15750

Subsystem: Glutathione metabolism